De Novo Triacylglycerol Biosynthesis TG(22:0/a-21:0/i-18:0) (SMP0106262, PW107303)

Organism: Rattus norvegicus
Category: Metabolic

Summary
A triglyceride (TG, triacylglycerol, TAG, or triacylglyceride) is an ester derived from glycerol and three fatty acids. Triglycerides are the main constituents of body fat in humans and other animals, as well as vegetable fat. They are also present in the blood to enable the bidirectional transference of adipose fat and blood glucose from the liver, and are a major component of human skin oils (Wikipedia). De novo biosynthesis of triglycerides is also known as the phosphatidic acid pathway, and it is mainly associated with the liver and adipose tissue. All membrane-localized enzymes are coloured dark green in the image. First, dihydroxyacetone phosphate (or glycerone phosphate) from glycolysis is used by the cytosolic enzyme glycerol-3-phosphate dehydrogenase [NAD(+)] to synthesize sn-glycerol 3-phosphate. Second, the mitochondrial outer membrane enzyme glycerol-3-phosphate acyltransferase esterifies an acyl-group to the sn-1 position of sn-glycerol 3-phosphate to form 1-acyl-sn-glycerol 3-phosphate (lysophosphatidic acid or LPA). The next three steps are localized to the endoplasmic reticulum membrane. The enzyme 1-acyl-sn-glycerol-3-phosphate acyltransferase converts LPA into phosphatidic acid (1,2-diacyl-sn-glycerol 3-phosphate) by esterifying an acyl-group to the sn-2 position of the glycerol backbone. Next, magnesium-dependent phosphatidate phosphatase catalyzes the conversion of phosphatidic acid into diacylglycerol. Last, the enzyme diacylglycerol O-acyltransferase synthesizes triacylglycerol from diacylglycerol and a fatty acyl-CoA.

Reactions
1. NADH + Dihydroxyacetone phosphate + Hydrogen Ion => NAD + Glycerol 3-phosphate; catalyst: Glycerol-3-phosphate dehydrogenase [NAD(+)], cytoplasmic (Gpd1l)
2. Docosanoyl-CoA + Glycerol 3-phosphate => Coenzyme A + LPA(22:0/0:0); catalyst: Glycerol-3-phosphate acyltransferase 2, mitochondrial (Gpat2)
3. Transport: LPA(22:0/0:0) [Mitochondrial Outer Membrane] => LPA(22:0/0:0) [Endoplasmic Reticulum Membrane]
4. Anteisoheneicosanoyl-CoA + LPA(22:0/0:0) => Coenzyme A + PA(22:0/a-21:0); catalyst: 1-acylglycerol-3-phosphate O-acyltransferase 1
5. Water + PA(22:0/a-21:0) => DG(22:0/a-21:0/0:0) + Phosphate; catalyst: Lipin 2
6. DG(22:0/a-21:0/0:0) + Isooctadecanoyl-CoA => Coenzyme A + TG(22:0/a-21:0/i-18:0); catalyst: Diacylglycerol O-acyltransferase (Dgat1)

Linked pathways
Glycolysis via Dihydroxyacetone phosphate

Proteins
Glycerol-3-phosphate dehydrogenase [NAD(+)] (Gpd1l, D3ZAP9); Glycerol-3-phosphate acyltransferase 2, mitochondrial (Gpat2, D3ZI76); 1-acylglycerol-3-phosphate O-acyltransferase 1; Lipin 2; Diacylglycerol O-acyltransferase 1 (Dgat1, Q9ERM3)

Metabolites
Anteisoheneicosanoyl-CoA; Coenzyme A; DG(22:0/a-21:0/0:0); Dihydroxyacetone phosphate; Docosanoyl-CoA; Glycerol 3-phosphate; Hydrogen Ion; Isooctadecanoyl-CoA; LPA(22:0/0:0); NAD; NADH; PA(22:0/a-21:0); Phosphate; TG(22:0/a-21:0/i-18:0); Water